Tyrosine, Tryptophan, and Phenylalanine Metabolism in an organism or community that the file does not name
Subsystem of iOR363 (SystemsBioinformatics/ecmtool), a genome-scale metabolic model of an organism or community that the file does not name. It holds 13 reactions and 22 genes.
The model file names no subsystems; reactions are grouped by the subsystem or pathway that their identifiers have in BiGG, VMH, KEGG or MetaCyc, so a group may be only a fragment of its pathway.

- 2cpr5p + h -> 3ig3p + co2 + h2o in the cytoplasm. indole-3-glycerol-phosphate synthase (EC 4.1.1.48), encoded by RHE_CH02175.
- indole + ser-L -> h2o + trp-L in the cytoplasm. tryptophan synthase (indole) (EC 4.2.1.122, 4.2.1.20), encoded by RHE_CH00021.
- akg + phe-L <-> glu-L + phpyr in the cytoplasm. phenylalanine transaminase (EC 2.6.1.1, 2.6.1.5, 2.6.1.57), encoded by RHE_CH01331 or RHE_CH04010 or RHE_CH03810.
- akg + tyr-L <-> 34hpp + glu-L in the cytoplasm. tyrosine transaminase (EC 2.6.1.1, 2.6.1.5, 2.6.1.57), encoded by RHE_CH01331 or RHE_CH04010 or RHE_CH03810 or RHE_PC00186 or RHE_CH00568 or RHE_PF00273 or RHE_CH02998 or RHE_CH01873.
- e4p + h2o + pep -> 2dda7p + pi in the cytoplasm. 3-deoxy-D-arabino-heptulosonate 7-phosphate synthetase (EC 2.5.1.54), encoded by RHE_CH02375 or RHE_CH02369.
- 2dda7p -> 3dhq + pi in the cytoplasm. 3-dehydroquinate synthase (EC 4.2.3.4), encoded by RHE_CH03825.
- 3dhsk + h + nadph <-> nadp + skm in the cytoplasm. shikimate dehydrogenase (EC 1.1.1.25, 1.1.1.282), encoded by RHE_CH00003 or RHE_CH02291 or RHE_PC00214.
- atp + skm -> adp + h + skm5p in the cytoplasm. shikimate kinase (EC 2.7.1.71), encoded by RHE_CH03826.
- pep + skm5p <-> 3psme + pi in the cytoplasm. 3-phosphoshikimate 1-carboxyvinyltransferase (EC 2.5.1.19), encoded by RHE_CH00884.
- 3psme -> chor + pi in the cytoplasm. chorismate synthase (EC 4.2.3.5), encoded by RHE_CH00935.
- chor + gln-L -> anth + glu-L + h + pyr in the cytoplasm. anthranilate synthase (EC 4.1.3.27), encoded by RHE_CH03075.
- anth + prpp -> ppi + pran in the cytoplasm. anthranilate phosphoribosyltransferase (EC 2.4.2.18), encoded by RHE_CH02174.
- chor -> pphn in the cytoplasm. chorismate mutase (EC 5.4.99.5), encoded by RHE_CH03958.